AGORA2 Escherichia coli O157 H7 str EC1212: Methionine and cysteine metabolism
Organism: Escherichia coli O157 H7 str EC1212
20 reactions and 23 genes.

1. Methyltransferase (5MTHCYST), EC 2.1.1.-
   5 Methyltetrahydropteroyltri L glutamate + S-Adenosyl-L-homocysteine + H+ <-> S-Adenosyl-L-methionine + Tetrahydropteroyltri L glutamate  (cytosol)
   Genes: ECOD_RS13515

2. S-adenosylhomocysteine nucleosidase reversible (AHCYSNS_r), EC 3.2.2.9
   S-Adenosyl-L-homocysteine + H2O <-> Adenine + S-Ribosyl-L-homocysteine  (cytosol)
   Genes: ECOD_RS17110 and ECOD_RS17110

3. S-ribosylhomocysteine cleavage enzyme (RHCCE), EC 4.4.1.21
   S-Ribosyl-L-homocysteine -> 4,5-dihydroxy-2,3-pentanedione + L-homocysteine  (cytosol)
   Genes: ECOD_RS06900

4. Cystathionine Beta-Synthase (CYSTS), EC 4.2.1.22
   L-homocysteine + L-serine -> L-cystathionine + H2O  (cytosol)
   Genes: 941435.3.3728_5.peg or 941435.3.3735_7.peg

5. cystathionine b-lyase (CYSTL), EC 4.4.1.8
   L-cystathionine + H2O -> L-homocysteine + Ammonium + Pyruvate  (cytosol)
   Genes: 941435.3.4367_18.peg

6. Methionine Synthase (METS), EC 2.1.1.13
   5-Methyltetrahydrofolate + L-homocysteine -> H+ + L-methionine + 5,6,7,8-Tetrahydrofolate  (cytosol)
   Genes: 941435.3.2318.peg

7. Methionine Adenosyltransferase (METAT), EC 2.5.1.6
   ATP + H2O + L-methionine -> S-Adenosyl-L-methionine + phosphate + Diphosphate  (cytosol)
   Genes: ECOD_RS05680

8. L-methionine-S-oxide reductase, reversible (METSOXR1r), EC 1.8.4.13, 1.8.4.14
   L-Methionine Sulfoxide + Reduced thioredoxin <-> H2O + L-methionine + Oxidized thioredoxin  (cytosol)
   Genes: ECOD_RS15600

9. cysteine synthase (Thiosulfate) (CYSS3r), EC 2.5.1.47
   O-Acetyl-L-serine + Reduced thioredoxin + thiosulfate(2-) <-> Acetate + L-cysteine + H+ + Sulfite + Oxidized thioredoxin  (cytosol)
   Genes: ECOD_RS08160

10. Cysteine Desulfhydrase (CYSDS), EC 4.4.1.1
   L-cysteine + H2O -> Hydrogen sulfide + Ammonium + Pyruvate  (cytosol)
   Genes: ECOD_RS05345

11. cysteine synthase (CYSS), EC 2.5.1.47
   O-Acetyl-L-serine + Hydrogen sulfide -> Acetate + L-cysteine + H+  (cytosol)
   Genes: 941435.3.3728_5.peg or 941435.3.3735_7.peg

12. O-Acetyl-L-homoserine succinate-lyase (adding cysteine) (METB1), EC 2.5.1.48
   O-Acetyl-L-homoserine + L-cysteine -> Acetate + L-cystathionine + H+  (cytosol)
   Genes: 941435.3.2389.peg

13. O-succinylhomoserine lyase reversible (SHSL1r), EC 4.2.99.9
   L-cysteine + O-Succinyl-L-homoserine <-> L-cystathionine + H+ + Succinate  (cytosol)
   Genes: ECOD_RS14080

14. O-succinylhomoserine lyase (elimination), reversible (SHSL4r), EC 4.2.99.9
   H2O + O-Succinyl-L-homoserine <-> 2-Oxobutanoate + H+ + Ammonium + Succinate  (cytosol)
   Genes: ECOD_RS14080

15. 5 methyltetrahydropteroyltriglutamate homocysteine S methyltransferase (MTHPTGHM), EC 2.1.1.14
   5 Methyltetrahydropteroyltri L glutamate + L-homocysteine -> L-methionine + Tetrahydropteroyltri L glutamate  (cytosol)
   Genes: 941435.3.2512_18.peg

16. homoserine O-succinyltransferase (HSST), EC 2.3.1.46
   L-homoserine + Succinyl-CoA -> CoA + O-Succinyl-L-homoserine  (cytosol)
   Genes: 941435.3.2324.peg

17. RE3009C
   Phosphoadenosine phosphosulfate + Reduced thioredoxin -> 2 H+ + adenosine 3,5-bismonophosphate(4-) + Sulfite + Oxidized thioredoxin  (cytosol)
   Genes: unknown gene and ECOD_RS06570

18. Serine acetyltransferase (EC 2.3.1.30) (SERATi)
   Acetyl-CoA + L-serine -> O-Acetyl-L-serine + CoA  (cytosol)
   Genes: 941435.3.2785_1.peg or 941435.3.5117_1.peg or 941435.3.812_4.peg

19. 2-keto-4-methylthiobutyrate transamination (UNK3), EC 2.6.1.5, 2.6.1.57
   2-keto-4-methylthiobutyrate + L-glutamate -> 2-Oxoglutarate + L-methionine  (cytosol)
   Genes: ECOD_RS23545

20. L-Serine Ammonia-Lyase Ec:4.3.1.17 (r0060)
   L-serine -> Ammonium + Pyruvate  (cytosol)
   Genes: (ECOD_RS06395 or ECOD_RS04855 or ECOD_RS02470) and (ECOD_RS04855 or ECOD_RS02470 or ECOD_RS06395)

Genes: ECOD_RS13515, ECOD_RS17110, ECOD_RS05345, 941435.3.3728_5.peg, 941435.3.3735_7.peg, ECOD_RS08160, 941435.3.4367_18.peg, 941435.3.2324.peg, ECOD_RS05680, 941435.3.2389.peg, 941435.3.2318.peg, ECOD_RS15600, 941435.3.2512_18.peg, ECOD_RS06570, ECOD_RS06900, 941435.3.2785_1.peg, 941435.3.5117_1.peg, 941435.3.812_4.peg, ECOD_RS14080, ECOD_RS23545, ECOD_RS06395, ECOD_RS04855, ECOD_RS02470